pyruvate decarboxylation in Arabidopsis thaliana
Subsystem of Arnold2014_WT_cold_Loopless_Rmax (HAHerrmann/FluxSamplingCol0Fum2), a genome-scale metabolic model of Arabidopsis thaliana. It holds 3 reactions and 7 genes.

- H+, proton + ThPP, Thiamine pyrophosphate + Pyruvate → 2-(alpha-Hydroxyethyl)thiamine diphosphate + CO2, carbon dioxide in the mitochondrion. Pyr dehydrogenase (EC 2.2.1.6, 1.2.4.1), encoded by 2*(E1 ALPHA) and 2*(MAB1). Closed in the default model.
- Lipoamide + 2-(alpha-Hydroxyethyl)thiamine diphosphate → ThPP, Thiamine pyrophosphate + Acetyldihydrolipoamide in the mitochondrion. Pyr dehydrogenase (EC 1.2.4.1), encoded by 2*(E1 ALPHA) and 2*(MAB1). Closed in the default model.
- Acetyldihydrolipoamide + Coenzyme A → Acetyl-Coenzyme A + Dihydrolipoamide in the mitochondrion. DHL acetyltransferase (EC 2.3.1.12), encoded by 3*(LTA3 or AT3G13930 or AT1G54220). Closed in the default model.

Genes: 2*, E1 ALPHA, MAB1, 3*, LTA3, AT3G13930, AT1G54220